Cupriavidus_necator_Comp2GPR (vttresearch/Comp2GPR): Nucleotide Salvage Pathway
Organism: Cupriavidus necator
21 reactions and 35 genes.
The model file names no subsystems; reactions are grouped by the subsystem or pathway that their identifiers have in BiGG, VMH, KEGG or MetaCyc, so a group may be only a fragment of its pathway.

- Red_Thioredoxin + GDP -> dGDP + H2O + Ox_Thioredoxin in the cytosol. GDPREDUCT-RXN (EC 1.17.4.1), encoded by (nrdB [H16_A3234] and nrdA [H16_A3235]) or nrdJ [H16_A2390]. Rhea 28032; KEGG R02019.
- H+ + H2O + adenosine <-> inosine + ammonium in the cytosol. ADENODEAMIN-RXN (EC 3.5.4.4), encoded by h16_A2722 [H16_A2722] or add [H16_A1014] or h16_B0048 [H16_B0048]. Rhea 24408; KEGG R01560.
- inosine + phosphate <-> hypoxanthine + α-D-ribose-1-phosphate in the cytosol. INOPHOSPHOR-RXN (EC 2.4.2.1), no gene assigned. Rhea 27649; KEGG R01863.
- hypoxanthine + NAD+ + H2O <-> H+ + NADH + xanthine in the cytosol. RXN-7682 (EC 1.17.1.4), encoded by (xdhC2 [H16_B1896] and xdhA2 [H16_B1897] and xdhB2 [H16_B1898]) or xdhB1 [H16_A1016]. Rhea 24671; KEGG R01768.
- H+ + H2O + cytosine <-> uracil + ammonium in the cytosol. CYTDEAM-RXN (EC 3.5.4.1), encoded by h16_B0048 [H16_B0048] or h16_B0432 [H16_B0432] or h16_B0862 [H16_B0862] or ssnA [H16_A0782] or h16_A1923 [H16_A1923] or h16_A2722 [H16_A2722] or codA [H16_B1593]. Rhea 20606; KEGG R00974.
- 5-phospho-α-D-ribose 1-diphosphate + uracil -> UMP + diphosphate in the cytosol. URACIL-PRIBOSYLTRANS-RXN (EC 2.4.2.9), encoded by upp1 [H16_A0918] or upp2 [H16_B1595] or h16_A2914 [H16_A2914]. Rhea 13017; KEGG R00966.
- guanine + H+ + H2O -> ammonium + xanthine in the cytosol. GUANINE-DEAMINASE-RXN (EC 3.5.4.3), encoded by guaD [H16_A1013]. Rhea 14666; KEGG R01676.
- 2 H+ + carbamate <-> CO2 + ammonium in the cytosol. RXN0-5222, spontaneous (no gene). Rhea 15650; KEGG R07316.
- H+ + H2O + dCTP -> dUTP + ammonium in the cytosol. DCTP-DEAM-RXN (EC 3.5.4.13), encoded by dcd [H16_A2931]. Rhea 22681; KEGG R02325.
- 5-phospho-α-D-ribose 1-diphosphate + hypoxanthine -> diphosphate + IMP in the cytosol. HYPOXANPRIBOSYLTRAN-RXN (EC 2.4.2.8), encoded by hprT [H16_A3242]. Rhea 17973; KEGG R01132.
- H2O + IMP -> phosphate + inosine in the cytosol. RXN-7607 (EC 3.1.3.99), encoded by h16_A3563 [H16_A3563]. Rhea 27719; KEGG R01126.
- dGTP + H2O -> H+ + 2'-deoxyguanosine + triphosphate in the cytosol. DGTPTRIPHYDRO-RXN (EC 3.1.5.1), encoded by dgt [H16_A3433]. Rhea 15194; KEGG R01856.
- 2'-deoxyguanosine + phosphate <-> guanine + 2-deoxy-α-D-ribose 1-phosphate in the cytosol. DEOXYGUANPHOSPHOR-RXN (EC 2.4.2.1), no gene assigned. Rhea 27741; KEGG R01969.
- phosphate + thymidine <-> 2-deoxy-α-D-ribose 1-phosphate + thymine in the cytosol. THYM-PHOSPH-RXN (EC 2.4.2.2), encoded by h16_B0558 [H16_B0558] or deoA [H16_A2012]. Rhea 16040; KEGG R01570.
- H2O + GTP -> H+ + phosphate + GDP in the cytosol. RXN0-5462 (EC 3.6.1.15), encoded by h16_B1063 [H16_B1063] or h16_A1282 [H16_A1282] or tufA [H16_A3491] or tufB [H16_A3505] or hflX [H16_A2358] or obg [H16_A3250] or ffh [H16_A3241] or h16_B0594 [H16_B0594] or h16_A0378 [H16_A0378]. Rhea 19670; KEGG R00335.
- XMP + H2O -> phosphate + xanthosine in the cytosol. XMPXAN-RXN (EC 3.1.3.5), encoded by h16_A3563 [H16_A3563]. Rhea 28531; KEGG R02719.
- xanthosine + phosphate -> xanthine + α-D-ribose-1-phosphate in the cytosol. XANTHOSINEPHOSPHORY-RXN (EC 2.4.2.1), no gene assigned. Rhea 27639; KEGG R02297.
- Red_Thioredoxin + UDP -> H2O + dUDP + Ox_Thioredoxin in the cytosol. UDPREDUCT-RXN (EC 1.17.4.1), encoded by (nrdB [H16_A3234] and nrdA [H16_A3235]) or nrdJ [H16_A2390]. Rhea 28028; KEGG R02018.
- ADP + Red_Thioredoxin -> H2O + Ox_Thioredoxin + dADP in the cytosol. ADPREDUCT-RXN (EC 1.17.4.1), encoded by (nrdB [H16_A3234] and nrdA [H16_A3235]) or nrdJ [H16_A2390]. Rhea 28036; KEGG R02017.
- ATP + CMP <-> ADP + CDP in the cytosol. RXN-11832 (EC 2.7.4.14), encoded by cmk [H16_A0797]. Rhea 11600; KEGG R00512.
- Red_Thioredoxin + CDP -> H2O + dCDP + Ox_Thioredoxin in the cytosol. CDPREDUCT-RXN (EC 1.17.4.1), encoded by (nrdB [H16_A3234] and nrdA [H16_A3235]) or nrdJ [H16_A2390]. Rhea 28040; KEGG R02024.